# Biosynthesis of amino acids - Streptococcus equi subsp. zooepidemicus H70
KEGG pathway seq01230
Organism: Streptococcus equi subsp. zooepidemicus H70 (Prokaryotes > Bacteria > Bacilli > Streptococcus)
The steps and any description are KEGG's general ones. This genome's genes are matched to them by orthology.
Class: Pathway map

This map presents a modular architecture of the biosynthesis pathways of twenty amino acids, which may be viewed as consisting of the core part and its extensions. The core part is the KEGG module for conversion of three-carbon compounds from glyceraldehyde-3P to pyruvate, together with the pathways around serine and glycine. This KEGG module is the most conserved one in the KEGG MODULE database and is found in almost all the completely sequenced genomes. The extensions are the pathways containing the reaction modules RM001, RM033, RM032, and RM002 for biosynthesis of branched-chain amino acids (left) and basic amino acids (bottom), and the pathways for biosynthesis of histidine and aromatic amino acids (top right). It is interesting to note that the so-called essential amino acids that cannot be synthesized in human and other organisms generally appear in these extensions. Furthermore, the bottom extension of basic amino acids appears to be most divergent containing multiple pathways for lysine biosynthesis and multiple gene sets for arginine biosynthesis.

Glycolysis, core module involving three-carbon compounds (module M00002, complete in this genome)
Step 1: Glycerone phosphate <=> D-Glyceraldehyde 3-phosphate. D-Glyceraldehyde 3-phosphate <=> Glycerone phosphate (R01015, EC 5.3.1.1). Catalysed by triosephosphate isomerase (TIM): SZO_06470.
Step 2: D-Glyceraldehyde 3-phosphate <=> 3-Phospho-D-glyceroyl phosphate. D-Glyceraldehyde 3-phosphate + Orthophosphate + NAD+ <=> 3-Phospho-D-glyceroyl phosphate + NADH + H+ (R01061, EC 1.2.1.12). Catalysed by glyceraldehyde 3-phosphate dehydrogenase (phosphorylating): SZO_16880.
Step 3: 3-Phospho-D-glyceroyl phosphate <=> 3-Phospho-D-glycerate. ATP + 3-Phospho-D-glycerate <=> ADP + 3-Phospho-D-glyceroyl phosphate (R01512, EC 2.7.2.3). Catalysed by phosphoglycerate kinase: SZO_16860.
Step 4: 3-Phospho-D-glycerate <=> 2-Phospho-D-glycerate. 2-Phospho-D-glycerate <=> 3-Phospho-D-glycerate (R01518, EC 5.4.2.11). Catalysed by 2,3-bisphosphoglycerate-dependent phosphoglycerate mutase: SZO_13630, SZO_18120.
Step 5: 2-Phospho-D-glycerate <=> Phosphoenolpyruvate. 2-Phospho-D-glycerate <=> Phosphoenolpyruvate + H2O (R00658, EC 4.2.1.11). Catalysed by enolase 1/2/3: SZO_11840.
Step 6: Phosphoenolpyruvate => Pyruvate. ATP + Pyruvate <=> ADP + Phosphoenolpyruvate (R00200, EC 2.7.1.40). Catalysed by pyruvate kinase: SZO_10820.

Threonine biosynthesis, aspartate => homoserine => threonine (module M00018, complete in this genome)
Step 1: L-Aspartate => 4-Phospho-L-aspartate. ATP + L-Aspartate <=> ADP + 4-Phospho-L-aspartate (R00480, EC 2.7.2.4). Catalysed by aspartate kinase: SZO_02440.
Step 2: 4-Phospho-L-aspartate => L-Aspartate 4-semialdehyde. L-Aspartate 4-semialdehyde + Orthophosphate + NADP+ <=> 4-Phospho-L-aspartate + NADPH + H+ (R02291, EC 1.2.1.11). Catalysed by aspartate-semialdehyde dehydrogenase: SZO_10130.
Step 3: L-Aspartate 4-semialdehyde => L-Homoserine. L-Homoserine + NAD+ <=> L-Aspartate 4-semialdehyde + NADH + H+ (R01773, EC 1.1.1.3). Catalysed by homoserine dehydrogenase: SZO_08990. Alternatively: L-Homoserine + NADP+ <=> L-Aspartate 4-semialdehyde + NADPH + H+ (R01775, EC 1.1.1.3). Catalysed by homoserine dehydrogenase: SZO_08990.
Step 4: L-Homoserine => O-Phospho-L-homoserine. ATP + L-Homoserine <=> ADP + O-Phospho-L-homoserine (R01771, EC 2.7.1.39). Catalysed by homoserine kinase: SZO_09000.
Step 5: O-Phospho-L-homoserine => L-Threonine. O-Phospho-L-homoserine + H2O <=> L-Threonine + Orthophosphate (R01466, EC 4.2.3.1). Catalysed by threonine synthase: SZO_00470.

Pentose phosphate pathway, non-oxidative phase, fructose-6P => ribose-5P (module M00007, complete in this genome)
Step 1: D-Fructose 6-phosphate + D-Glyceraldehyde 3-phosphate <=> D-Erythrose 4-phosphate + D-Xylulose 5-phosphate (R01067, EC 2.2.1.1). Catalysed by transketolase: SZO_01120, SZO_01130, SZO_03710.
Step 2: D-Erythrose 4-phosphate + D-Fructose 6-phosphate <=> Sedoheptulose 7-phosphate + D-Glyceraldehyde 3-phosphate. Sedoheptulose 7-phosphate + D-Glyceraldehyde 3-phosphate <=> D-Erythrose 4-phosphate + D-Fructose 6-phosphate (R08575, EC 2.2.1.2). Catalysed by transaldolase: SZO_03700, SZO_18160.
Step 3: Sedoheptulose 7-phosphate + D-Glyceraldehyde 3-phosphate <=> D-Ribose 5-phosphate + D-Xylulose 5-phosphate (R01641, EC 2.2.1.1). Catalysed by transketolase: SZO_01120, SZO_01130, SZO_03710.
Step 4: D-Xylulose 5-phosphate <=> D-Ribulose 5-phosphate. D-Ribulose 5-phosphate <=> D-Xylulose 5-phosphate (R01529, EC 5.1.3.1). Catalysed by ribulose-phosphate 3-epimerase: SZO_16980.
Step 5: D-Ribulose 5-phosphate <=> D-Ribose 5-phosphate. D-Ribose 5-phosphate <=> D-Ribulose 5-phosphate (R01056, EC 5.3.1.6). Catalysed by ribose 5-phosphate isomerase A: SZO_08070.

Proline biosynthesis, glutamate => proline (module M00015, complete in this genome)
Step 1: L-Glutamate => L-Glutamyl 5-phosphate. ATP + L-Glutamate <=> ADP + L-Glutamyl 5-phosphate (R00239, EC 2.7.2.11). Catalysed by glutamate 5-kinase: SZO_03770.
Step 2: L-Glutamyl 5-phosphate => L-Glutamate 5-semialdehyde. L-Glutamate 5-semialdehyde + Orthophosphate + NADP+ <=> L-Glutamyl 5-phosphate + NADPH + H+ (R03313, EC 1.2.1.41). Catalysed by glutamate-5-semialdehyde dehydrogenase: SZO_03780.
Step 3: L-Glutamate 5-semialdehyde => (S)-1-Pyrroline-5-carboxylate. L-Glutamate 5-semialdehyde <=> (S)-1-Pyrroline-5-carboxylate + H2O (R03314). Non-enzymatic.
Step 4: (S)-1-Pyrroline-5-carboxylate => L-Proline. L-Proline + NADP+ <=> (S)-1-Pyrroline-5-carboxylate + NADPH + H+ (R01251, EC 1.5.1.2). Catalysed by pyrroline-5-carboxylate reductase: SZO_18490.

Cysteine biosynthesis, serine => cysteine (module M00021, complete in this genome)
Step 1: L-Serine => O-Acetyl-L-serine. L-Serine + Acetyl-CoA <=> O-Acetyl-L-serine + CoA (R00586, EC 2.3.1.30). Catalysed by serine O-acetyltransferase: SZO_02140.
Step 2: O-Acetyl-L-serine + Hydrogen sulfide => L-Cysteine. O-Acetyl-L-serine + Hydrogen sulfide <=> L-Cysteine + Acetate (R00897, EC 2.5.1.47). Catalysed by cysteine synthase: SZO_04150.

Shikimate pathway, phosphoenolpyruvate + erythrose-4P => chorismate (module M00022, partly present)
Step 1: Phosphoenolpyruvate + D-Erythrose 4-phosphate => 2-Dehydro-3-deoxy-D-arabino-heptonate 7-phosphate. Phosphoenolpyruvate + D-Erythrose 4-phosphate + H2O <=> 2-Dehydro-3-deoxy-D-arabino-heptonate 7-phosphate + Orthophosphate (R01826, EC 2.5.1.54). Catalysed by 3-deoxy-7-phosphoheptulonate synthase: SZO_04640.
Step 2: 2-Dehydro-3-deoxy-D-arabino-heptonate 7-phosphate => 3-Dehydroquinate. 2-Dehydro-3-deoxy-D-arabino-heptonate 7-phosphate <=> 3-Dehydroquinate + Orthophosphate (R03083, EC 4.2.3.4). Catalysed by 3-dehydroquinate synthase: SZO_04630.
Step 3: 3-Dehydroquinate => 3-Dehydroshikimate. 3-Dehydroquinate <=> 3-Dehydroshikimate + H2O (R03084, EC 4.2.1.10). Catalysed by 3-dehydroquinate dehydratase I: SZO_10980.
Step 4: 3-Dehydroshikimate => Shikimate. Reaction R02413. No gene is listed for this step.
Step 5: Shikimate => Shikimate 3-phosphate. ATP + Shikimate <=> ADP + Shikimate 3-phosphate (R02412, EC 2.7.1.71). Catalysed by shikimate kinase: SZO_13010.
Step 6: Shikimate 3-phosphate => 5-O-(1-Carboxyvinyl)-3-phosphoshikimate. Phosphoenolpyruvate + Shikimate 3-phosphate <=> Orthophosphate + 5-O-(1-Carboxyvinyl)-3-phosphoshikimate (R03460, EC 2.5.1.19). Catalysed by 3-phosphoshikimate 1-carboxyvinyltransferase: SZO_13020.
Step 7: 5-O-(1-Carboxyvinyl)-3-phosphoshikimate => Chorismate. 5-O-(1-Carboxyvinyl)-3-phosphoshikimate <=> Chorismate + Orthophosphate (R01714, EC 4.2.3.5). Catalysed by chorismate synthase: SZO_10970.

Cysteine biosynthesis, methionine => cysteine (module M00609, partly present)
Step 1: L-Methionine => S-Adenosyl-L-methionine. Orthophosphate + Diphosphate + S-Adenosyl-L-methionine <=> ATP + L-Methionine + H2O (R00177, EC 2.5.1.6). Catalysed by S-adenosylmethionine synthetase: SZO_13190.
Step 2: S-Adenosyl-L-methionine => S-Adenosyl-L-homocysteine. Reaction R10404. No gene is listed for this step.
Step 3: S-Adenosyl-L-homocysteine => S-Ribosyl-L-homocysteine. S-Adenosyl-L-homocysteine + H2O <=> S-Ribosyl-L-homocysteine + Adenine (R00194, EC 3.2.2.9). Catalysed by adenosylhomocysteine nucleosidase: SZO_04800.
Step 4: S-Ribosyl-L-homocysteine => L-Homocysteine. S-Ribosyl-L-homocysteine <=> (S)-4,5-Dihydroxypentane-2,3-dione + L-Homocysteine (R01291, EC 4.4.1.21). Catalysed by S-ribosylhomocysteine lyase: SZO_04010.
Step 5: L-Homocysteine => L-Cystathionine. Reaction R10305. No gene is listed for this step.
Step 6: L-Cystathionine => L-Cysteine. Reaction R01001. No gene is listed for this step.

Formaldehyde assimilation, ribulose monophosphate pathway (module M00345, partly present)
Step 1: D-Ribulose 5-phosphate + Formaldehyde <=> D-arabino-Hex-3-ulose 6-phosphate. Reaction R05338. No gene is listed for this step.
Step 2: D-arabino-Hex-3-ulose 6-phosphate <=> D-Fructose 6-phosphate. Reaction R05339. No gene is listed for this step.
Step 3: D-Fructose 6-phosphate <=> D-Fructose 1,6-bisphosphate. ATP + D-Fructose 6-phosphate <=> ADP + D-Fructose 1,6-bisphosphate (R00756, EC 2.7.1.11). Catalysed by 6-phosphofructokinase 1: SZO_10830.
Step 4: D-Fructose 1,6-bisphosphate <=> D-Glyceraldehyde 3-phosphate. D-Fructose 1,6-bisphosphate <=> Glycerone phosphate + D-Glyceraldehyde 3-phosphate (R01068, EC 4.1.2.13). Catalysed by fructose-bisphosphate aldolase, class II: SZO_02550.

Further reactions
- 3-Methyl-2-oxobutanoic acid <=> L-Valine. L-Valine + 2-Oxoglutarate <=> 3-Methyl-2-oxobutanoic acid + L-Glutamate (R01214, EC 2.6.1.42). Catalysed by branched-chain amino acid aminotransferase: SZO_08260.
- (S)-3-Methyl-2-oxopentanoic acid <=> L-Isoleucine. L-Isoleucine + 2-Oxoglutarate <=> (S)-3-Methyl-2-oxopentanoic acid + L-Glutamate (R02199, EC 2.6.1.42). Catalysed by branched-chain amino acid aminotransferase: SZO_08260.
- N-Succinyl-LL-2,6-diaminoheptanedioate => LL-2,6-Diaminoheptanedioate. N-Succinyl-LL-2,6-diaminoheptanedioate + H2O <=> Succinate + LL-2,6-Diaminoheptanedioate (R02734, EC 3.5.1.18). Catalysed by succinyl-diaminopimelate desuccinylase: SZO_02960, SZO_14200.
- Chorismate => Anthranilate. Chorismate + Ammonia <=> Anthranilate + Pyruvate + H2O (R00985, EC 4.1.3.27). Catalysed by anthranilate synthase component II: SZO_18070.
- Chorismate => Anthranilate. Chorismate + L-Glutamine <=> Anthranilate + Pyruvate + L-Glutamate (R00986, EC 4.1.3.27). Catalysed by anthranilate synthase component II: SZO_18070.
- Carbamoyl phosphate + L-Ornithine => L-Citrulline. Carbamoyl phosphate + L-Ornithine <=> Orthophosphate + L-Citrulline (R01398, EC 2.1.3.3). Catalysed by ornithine carbamoyltransferase: SZO_14220.
- Chorismate <=> Prephenate (R01715, EC 5.4.99.5). Catalysed by chorismate mutase: SZO_12020.
- D-Ribose 5-phosphate => 5-Phospho-alpha-D-ribose 1-diphosphate. ATP + D-Ribose 5-phosphate <=> AMP + 5-Phospho-alpha-D-ribose 1-diphosphate (R01049, EC 2.7.6.1). Catalysed by ribose-phosphate pyrophosphokinase: SZO_00210, SZO_09190.
- L-Aspartate => L-Asparagine. ATP + L-Aspartate + Ammonia <=> AMP + Diphosphate + L-Asparagine (R00483, EC 6.3.1.1). Catalysed by aspartate--ammonia ligase: SZO_14180.
- L-Glutamate => L-Glutamine. ATP + L-Glutamate + Ammonia <=> ADP + Orthophosphate + L-Glutamine (R00253, EC 6.3.1.2). Catalysed by glutamine synthetase: SZO_16830.
- Glycine <=> L-Serine. 5,10-Methylenetetrahydrofolate + Glycine + H2O <=> Tetrahydrofolate + L-Serine (R00945, EC 2.1.2.1). Catalysed by glycine hydroxymethyltransferase: SZO_09380.
- L-Serine => Pyruvate. L-Serine <=> Pyruvate + Ammonia (R00220, EC 4.3.1.17). Catalysed by L-serine dehydratase: SZO_19150, SZO_19160.
- 2-Oxoglutarate <=> L-Glutamate. L-Alanine + 2-Oxoglutarate <=> Pyruvate + L-Glutamate (R00258, EC 2.6.1.2). Catalysed by alanine-synthesizing transaminase: SZO_15930.
- (S)-1-Pyrroline-5-carboxylate => L-Proline. L-Proline + NAD+ <=> (S)-1-Pyrroline-5-carboxylate + NADH + H+ (R01248, EC 1.5.1.2). Catalysed by pyrroline-5-carboxylate reductase: SZO_18490.
- O-Phospho-L-serine => L-Cysteine. O-Phospho-L-serine + Hydrogen sulfide <=> L-Cysteine + Orthophosphate (R07274, EC 2.5.1.47). Catalysed by cysteine synthase: SZO_04150.
- L-Leucine <=> 4-Methyl-2-oxopentanoate. L-Leucine + 2-Oxoglutarate <=> 4-Methyl-2-oxopentanoate + L-Glutamate (R01090, EC 2.6.1.42). Catalysed by branched-chain amino acid aminotransferase: SZO_08260.

Modules complete in this genome
- Cysteine biosynthesis, serine => cysteine (M00021)
- Glycolysis, core module involving three-carbon compounds (M00002)
- PRPP biosynthesis, ribose-5P => PRPP (M00005)
- Pentose phosphate pathway, non-oxidative phase, fructose-6P => ribose-5P (M00007)
- Proline biosynthesis, glutamate => proline (M00015)
- Threonine biosynthesis, aspartate => homoserine => threonine (M00018)
